One subsystem of ecModel_batch (SysBioChalmers/EnzymeConstrained_humanModels), a genome-scale metabolic model of Homo sapiens: 111 reactions and 16 genes.

reaction | equation | compartment | EC | gene rule | PMID
(arm) | folate + NADPH → pmet_HMR_4656 | mitochondria | - | DHFR2 or DHFR | -
(No1) | 5.4466e-06 prot_Q86XF0 [extracellular] + pmet_HMR_4656 [mitochondria] → dihydrofolate [mitochondria] + NADP+ [mitochondria] | several | - | DHFR2 | -
(arm) | dihydrofolate + H+ + NADPH → pmet_HMR_4335 | mitochondria | - | DHFR2 or DHFR | -
(No1) | 5.4466e-06 prot_Q86XF0 [extracellular] + pmet_HMR_4335 [mitochondria] → NADP+ [mitochondria] + THF [mitochondria] | several | - | DHFR2 | -
(arm) | ATP + formate + THF → pmet_HMR_4340 | mitochondria | - | MTHFD2 or MTHFD1L or MTHFD2L | -
(No1) | pmet_HMR_4340 [mitochondria] + 2.073e-06 prot_P13995 [extracellular] → 10-formyl-THF [mitochondria] + ADP [mitochondria] + Pi [mitochondria] | several | - | MTHFD2 | -
(arm) | 10-formyl-THF + H+ → pmet_HMR_4505 | mitochondria | - | MTHFD2 or MTHFD1L or MTHFD2L | -
(No1) | 2.073e-06 prot_P13995 [extracellular] + pmet_HMR_4505 [mitochondria] → 5,10-methenyl-THF [mitochondria] + H2O [mitochondria] | several | - | MTHFD2 | -
(arm) | 5,10-methenyl-THF + NADH → pmet_HMR_4440 | mitochondria | - | MTHFD2 or MTHFD2L | -
(No1) | 2.073e-06 prot_P13995 [extracellular] + pmet_HMR_4440 [mitochondria] → 5,10-methylene-THF [mitochondria] + NAD+ [mitochondria] | several | - | MTHFD2 | -
(reversible) (arm) | 5,10-methylene-THF + NAD+ → pmet_HMR_4440_REV | mitochondria | - | MTHFD2 or MTHFD2L | -
(reversible) (No1) | 2.073e-06 prot_P13995 [extracellular] + pmet_HMR_4440_REV [mitochondria] → 5,10-methenyl-THF [mitochondria] + NADH [mitochondria] | several | - | MTHFD2 | -
(arm) | 5,10-methenyl-THF + NADPH → pmet_HMR_4444 | mitochondria | - | MTHFD2 or MTHFD1 or MTHFD1L | -
(No1) | 2.073e-06 prot_P13995 [extracellular] + pmet_HMR_4444 [mitochondria] → 5,10-methylene-THF [mitochondria] + NADP+ [mitochondria] | several | - | MTHFD2 | -
(reversible) (arm) | 5,10-methylene-THF + NADP+ → pmet_HMR_4444_REV | mitochondria | - | MTHFD2 or MTHFD1 or MTHFD1L | -
(reversible) (No1) | 2.073e-06 prot_P13995 [extracellular] + pmet_HMR_4444_REV [mitochondria] → 5,10-methenyl-THF [mitochondria] + NADPH [mitochondria] | several | - | MTHFD2 | -
(No1) | 5,10-methenyl-THF [mitochondria] + H2O [mitochondria] + 3.0899e-07 prot_P09622 [extracellular] + 3.0899e-07 prot_P23378 [extracellular] + 3.0899e-07 prot_P23434 [extracellular] + 3.0899e-07 prot_P48728 [extracellular] → 5-formyl-THF [mitochondria] + H+ [mitochondria] | several | - | DLD and GCSH and AMT and GLDC | -
(No1) | 5-formyl-THF [mitochondria] + ATP [mitochondria] + 0.00027778 prot_P49914 [extracellular] → 5,10-methenyl-THF [mitochondria] + ADP [mitochondria] + Pi [mitochondria] | several | - | MTHFS | -
(reversible) (arm) | 5,10-methenyl-THF + H2O → pmet_HMR_4505_REV | mitochondria | - | MTHFD2 or MTHFD1L or MTHFD2L | -
(reversible) (No1) | 2.073e-06 prot_P13995 [extracellular] + pmet_HMR_4505_REV [mitochondria] → 10-formyl-THF [mitochondria] + H+ [mitochondria] | several | - | MTHFD2 | -
(No1) | 10-formyl-THF [mitochondria] + 4 ATP [mitochondria] + 4 glutamate [mitochondria] + 0.00023742 prot_Q05932 [extracellular] → 10-formyl-THF-glu(5) [mitochondria] + 4 ADP [mitochondria] + 4 H+ [mitochondria] + 4 Pi [mitochondria] | several | - | FPGS | -
(No1) | 10-formyl-THF-glu(5) [mitochondria] + ATP [mitochondria] + glutamate [mitochondria] + 0.00023742 prot_Q05932 [extracellular] → 10-formyl-THF-glu(6) [mitochondria] + ADP [mitochondria] + H+ [mitochondria] + Pi [mitochondria] | several | - | FPGS | -
(No1) | 10-formyl-THF-glu(6) [mitochondria] + ATP [mitochondria] + glutamate [mitochondria] + 0.00023742 prot_Q05932 [extracellular] → 10-formyl-THF-glu(7) [mitochondria] + ADP [mitochondria] + H+ [mitochondria] + Pi [mitochondria] | several | - | FPGS | -
(reversible) (No2) | 1.7361e-05 prot_Q6UB35 [extracellular] + pmet_HMR_4505_REV [mitochondria] → 10-formyl-THF [mitochondria] + H+ [mitochondria] | several | - | MTHFD1L | -
(reversible) (No3) | 2.073e-06 prot_Q9H903 [extracellular] + pmet_HMR_4505_REV [mitochondria] → 10-formyl-THF [mitochondria] + H+ [mitochondria] | several | - | MTHFD2L | -
(reversible) (No2) | 2.7778e-05 prot_P11586 [extracellular] + pmet_HMR_4444_REV [mitochondria] → 5,10-methenyl-THF [mitochondria] + NADPH [mitochondria] | several | - | MTHFD1 | -
(reversible) (No3) | 1.7361e-05 prot_Q6UB35 [extracellular] + pmet_HMR_4444_REV [mitochondria] → 5,10-methenyl-THF [mitochondria] + NADPH [mitochondria] | several | - | MTHFD1L | -
(No2) | 2.073e-06 prot_P11586 [extracellular] + pmet_HMR_4444 [mitochondria] → 5,10-methylene-THF [mitochondria] + NADP+ [mitochondria] | several | - | MTHFD1 | -
(No3) | 1.7361e-05 prot_Q6UB35 [extracellular] + pmet_HMR_4444 [mitochondria] → 5,10-methylene-THF [mitochondria] + NADP+ [mitochondria] | several | - | MTHFD1L | -
(reversible) (No2) | 2.073e-06 prot_Q9H903 [extracellular] + pmet_HMR_4440_REV [mitochondria] → 5,10-methenyl-THF [mitochondria] + NADH [mitochondria] | several | - | MTHFD2L | -
(No2) | 2.073e-06 prot_Q9H903 [extracellular] + pmet_HMR_4440 [mitochondria] → 5,10-methylene-THF [mitochondria] + NAD+ [mitochondria] | several | - | MTHFD2L | -
(No2) | 1.7361e-05 prot_Q6UB35 [extracellular] + pmet_HMR_4505 [mitochondria] → 5,10-methenyl-THF [mitochondria] + H2O [mitochondria] | several | - | MTHFD1L | -
(No3) | 2.073e-06 prot_Q9H903 [extracellular] + pmet_HMR_4505 [mitochondria] → 5,10-methenyl-THF [mitochondria] + H2O [mitochondria] | several | - | MTHFD2L | -
(No2) | pmet_HMR_4340 [mitochondria] + 4.5687e-05 prot_Q6UB35 [extracellular] → 10-formyl-THF [mitochondria] + ADP [mitochondria] + Pi [mitochondria] | several | - | MTHFD1L | -
(No3) | pmet_HMR_4340 [mitochondria] + 2.073e-06 prot_Q9H903 [extracellular] → 10-formyl-THF [mitochondria] + ADP [mitochondria] + Pi [mitochondria] | several | - | MTHFD2L | -
(No1) | 4 ATP [mitochondria] + 4 glutamate [mitochondria] + THF [mitochondria] + 0.00023742 prot_Q05932 [extracellular] → 4 ADP [mitochondria] + 4 H+ [mitochondria] + pentaglutamyl-folate(THF) [mitochondria] + 4 Pi [mitochondria] | several | - | FPGS | -
(No1) | ATP [mitochondria] + glutamate [mitochondria] + pentaglutamyl-folate(THF) [mitochondria] + 0.00023742 prot_Q05932 [extracellular] → ADP [mitochondria] + H+ [mitochondria] + hexaglutamyl-folate(THF) [mitochondria] + Pi [mitochondria] | several | - | FPGS | -
(No1) | ATP [mitochondria] + glutamate [mitochondria] + hexaglutamyl-folate(THF) [mitochondria] + 0.00023742 prot_Q05932 [extracellular] → ADP [mitochondria] + H+ [mitochondria] + heptaglutamyl-folate(THF) [mitochondria] + Pi [mitochondria] | several | - | FPGS | -
(No1) | glycine [mitochondria] + NAD+ [mitochondria] + THF [mitochondria] + 4.8393e-07 prot_P09622 [extracellular] + 4.8393e-07 prot_P23378 [extracellular] + 4.8393e-07 prot_P23434 [extracellular] + 4.8393e-07 prot_P48728 [extracellular] → 5,10-methylene-THF [mitochondria] + CO2 [mitochondria] + H+ [mitochondria] + NADH [mitochondria] + NH3 [mitochondria] | several | - | DLD and GCSH and AMT and GLDC | -
(reversible) (arm) | NADP+ + THF → pmet_HMR_4335_REV | mitochondria | - | DHFR2 or DHFR | -
(reversible) (No1) | 5.4466e-06 prot_Q86XF0 [extracellular] + pmet_HMR_4335_REV [mitochondria] → dihydrofolate [mitochondria] + H+ [mitochondria] + NADPH [mitochondria] | several | - | DHFR2 | -
(No1) | 4 ATP [mitochondria] + dihydrofolate [mitochondria] + 4 glutamate [mitochondria] + 0.00023742 prot_Q05932 [extracellular] → 4 ADP [mitochondria] + 4 H+ [mitochondria] + pentaglutamyl-folate(DHF) [mitochondria] + 4 Pi [mitochondria] | several | - | FPGS | -
(No1) | ATP [mitochondria] + glutamate [mitochondria] + pentaglutamyl-folate(DHF) [mitochondria] + 0.00023742 prot_Q05932 [extracellular] → ADP [mitochondria] + H+ [mitochondria] + hexaglutamyl-folate(DHF) [mitochondria] + Pi [mitochondria] | several | - | FPGS | -
(No1) | ATP [mitochondria] + glutamate [mitochondria] + hexaglutamyl-folate(DHF) [mitochondria] + 0.00023742 prot_Q05932 [extracellular] → ADP [mitochondria] + H+ [mitochondria] + heptaglutamyl-folate(DHF) [mitochondria] + Pi [mitochondria] | several | - | FPGS | -
(reversible) (No2) | 5.4466e-06 prot_P00374 [extracellular] + pmet_HMR_4335_REV [mitochondria] → dihydrofolate [mitochondria] + H+ [mitochondria] + NADPH [mitochondria] | several | - | DHFR | -
(No2) | 5.4466e-06 prot_P00374 [extracellular] + pmet_HMR_4335 [mitochondria] → NADP+ [mitochondria] + THF [mitochondria] | several | - | DHFR | -
(No2) | 5.4466e-06 prot_P00374 [extracellular] + pmet_HMR_4656 [mitochondria] → dihydrofolate [mitochondria] + NADP+ [mitochondria] | several | - | DHFR | -
(No1) | 10-formyl-THF-glu(7) + H2O + 5.763e-06 prot_Q92820 → 10-formyl-THF-glu(6) + glutamate | extracellular | - | GGH | -
(No1) | 10-formyl-THF-glu(6) + H2O + 5.763e-06 prot_Q92820 → 10-formyl-THF-glu(5) + glutamate | extracellular | - | GGH | -
(No1) | 10-formyl-THF-glu(5) + 4 H2O + 5.763e-06 prot_Q92820 → 10-formyl-THF + 4 glutamate | extracellular | - | GGH | -
(No1) | 10-formyl-THF-glu(7) [lysosome] + H2O [lysosome] + 5.763e-06 prot_Q92820 [extracellular] → 10-formyl-THF-glu(6) [lysosome] + glutamate [lysosome] | several | - | GGH | -
(No1) | 10-formyl-THF-glu(6) [lysosome] + H2O [lysosome] + 5.763e-06 prot_Q92820 [extracellular] → 10-formyl-THF-glu(5) [lysosome] + glutamate [lysosome] | several | - | GGH | -
(No1) | 10-formyl-THF-glu(5) [lysosome] + 4 H2O [lysosome] + 5.763e-06 prot_Q92820 [extracellular] → 10-formyl-THF [lysosome] + 4 glutamate [lysosome] | several | - | GGH | -
(No1) | H2O + heptaglutamyl-folate(DHF) + 5.763e-06 prot_Q92820 → glutamate + hexaglutamyl-folate(DHF) | extracellular | - | GGH | -
(No1) | H2O + hexaglutamyl-folate(DHF) + 5.763e-06 prot_Q92820 → glutamate + pentaglutamyl-folate(DHF) | extracellular | - | GGH | -
(No1) | 4 H2O + pentaglutamyl-folate(DHF) + 5.763e-06 prot_Q92820 → dihydrofolate + 4 glutamate | extracellular | - | GGH | -
(No1) | H2O [lysosome] + heptaglutamyl-folate(DHF) [lysosome] + 5.763e-06 prot_Q92820 [extracellular] → glutamate [lysosome] + hexaglutamyl-folate(DHF) [lysosome] | several | - | GGH | -
(No1) | H2O [lysosome] + hexaglutamyl-folate(DHF) [lysosome] + 5.763e-06 prot_Q92820 [extracellular] → glutamate [lysosome] + pentaglutamyl-folate(DHF) [lysosome] | several | - | GGH | -
(No1) | 4 H2O [lysosome] + pentaglutamyl-folate(DHF) [lysosome] + 5.763e-06 prot_Q92820 [extracellular] → dihydrofolate [lysosome] + 4 glutamate [lysosome] | several | - | GGH | -
(No1) | H2O + heptaglutamyl-folate(THF) + 5.763e-06 prot_Q92820 → glutamate + hexaglutamyl-folate(THF) | extracellular | - | GGH | -
(No1) | H2O + hexaglutamyl-folate(THF) + 5.763e-06 prot_Q92820 → glutamate + pentaglutamyl-folate(THF) | extracellular | - | GGH | -
(No1) | 4 H2O + pentaglutamyl-folate(THF) + 5.763e-06 prot_Q92820 → 4 glutamate + THF | extracellular | - | GGH | -
(No1) | H2O [lysosome] + heptaglutamyl-folate(THF) [lysosome] + 5.763e-06 prot_Q92820 [extracellular] → glutamate [lysosome] + hexaglutamyl-folate(THF) [lysosome] | several | - | GGH | -
(No1) | H2O [lysosome] + hexaglutamyl-folate(THF) [lysosome] + 5.763e-06 prot_Q92820 [extracellular] → glutamate [lysosome] + pentaglutamyl-folate(THF) [lysosome] | several | - | GGH | -
(No1) | 4 H2O [lysosome] + pentaglutamyl-folate(THF) [lysosome] + 5.763e-06 prot_Q92820 [extracellular] → 4 glutamate [lysosome] + THF [lysosome] | several | - | GGH | -
(No1) | 5-formyl-THF [cytosol] + ATP [cytosol] + 0.00027778 prot_P49914 [extracellular] → 5,10-methenyl-THF [cytosol] + ADP [cytosol] + Pi [cytosol] | several | - | MTHFS | -
(No1) | 5,10-methenyl-THF [cytosol] + NADPH [cytosol] + 2.073e-06 prot_P11586 [extracellular] → 5,10-methylene-THF [cytosol] + NADP+ [cytosol] | several | - | MTHFD1 | -
(No1) | 5,10-methylene-THF [cytosol] + 2 H+ [cytosol] + NADPH [cytosol] + 1.7361e-06 prot_P42898 [extracellular] → 5-methyl-THF [cytosol] + NADP+ [cytosol] | several | - | MTHFR | -
(No1) | 5,10-methylene-THF [cytosol] + 2 H+ [cytosol] + NADH [cytosol] + 1.7361e-06 prot_P42898 [extracellular] → 5-methyl-THF [cytosol] + NAD+ [cytosol] | several | - | MTHFR | -
(reversible) (No1) | 5,10-methylene-THF [cytosol] + NADP+ [cytosol] + 2.7778e-05 prot_P11586 [extracellular] → 5,10-methenyl-THF [cytosol] + NADPH [cytosol] | several | - | MTHFD1 | -
(No1) | 5,10-methenyl-THF [cytosol] + NADH [cytosol] + 2.073e-06 prot_P11586 [extracellular] → 5,10-methylene-THF [cytosol] + NAD+ [cytosol] | several | - | MTHFD1 | -
(reversible) (No1) | 5,10-methylene-THF [cytosol] + NAD+ [cytosol] + 2.0425e-06 prot_P11586 [extracellular] → 5,10-methenyl-THF [cytosol] + NADH [cytosol] | several | - | MTHFD1 | -
(reversible) (No1) | 5,10-methenyl-THF [cytosol] + H2O [cytosol] + 2.073e-06 prot_P11586 [extracellular] → 10-formyl-THF [cytosol] + H+ [cytosol] | several | - | MTHFD1 | -
(No1) | 10-formyl-THF [cytosol] + H+ [cytosol] + 2.073e-06 prot_P11586 [extracellular] → 5,10-methenyl-THF [cytosol] + H2O [cytosol] | several | - | MTHFD1 | -
(No1) | 10-formyl-THF [cytosol] + 4 ATP [cytosol] + 4 glutamate [cytosol] + 0.00023742 prot_Q05932 [extracellular] → 10-formyl-THF-glu(5) [cytosol] + 4 ADP [cytosol] + 4 H+ [cytosol] + 4 Pi [cytosol] | several | - | FPGS | -
(No1) | 10-formyl-THF-glu(5) [cytosol] + ATP [cytosol] + glutamate [cytosol] + 0.00023742 prot_Q05932 [extracellular] → 10-formyl-THF-glu(6) [cytosol] + ADP [cytosol] + H+ [cytosol] + Pi [cytosol] | several | - | FPGS | -
(No1) | 10-formyl-THF-glu(6) [cytosol] + ATP [cytosol] + glutamate [cytosol] + 0.00023742 prot_Q05932 [extracellular] → 10-formyl-THF-glu(7) [cytosol] + ADP [cytosol] + H+ [cytosol] + Pi [cytosol] | several | - | FPGS | -
(No1) | 10-formyl-THF [cytosol] + H2O [cytosol] + NADP+ [cytosol] + 0.00027778 prot_Q3SY69 [extracellular] → CO2 [cytosol] + H+ [cytosol] + NADPH [cytosol] + THF [cytosol] | several | - | ALDH1L2 | -
(No1) | ATP [cytosol] + formate [cytosol] + THF [cytosol] + 4.5687e-05 prot_P11586 [extracellular] → 10-formyl-THF [cytosol] + ADP [cytosol] + Pi [cytosol] | several | - | MTHFD1 | -
(No1) | 4 ATP [cytosol] + 4 glutamate [cytosol] + THF [cytosol] + 0.00023742 prot_Q05932 [extracellular] → 4 ADP [cytosol] + 4 H+ [cytosol] + pentaglutamyl-folate(THF) [cytosol] + 4 Pi [cytosol] | several | - | FPGS | -
(No1) | ATP [cytosol] + glutamate [cytosol] + pentaglutamyl-folate(THF) [cytosol] + 0.00023742 prot_Q05932 [extracellular] → ADP [cytosol] + H+ [cytosol] + hexaglutamyl-folate(THF) [cytosol] + Pi [cytosol] | several | - | FPGS | -
(No1) | ATP [cytosol] + glutamate [cytosol] + hexaglutamyl-folate(THF) [cytosol] + 0.00023742 prot_Q05932 [extracellular] → ADP [cytosol] + H+ [cytosol] + heptaglutamyl-folate(THF) [cytosol] + Pi [cytosol] | several | - | FPGS | -
(reversible) (arm) | NAD+ + THF → pmet_HMR_4332_REV | cytosol | - | DHFR2 or DHFR | -
(reversible) (No1) | 5.4466e-06 prot_Q86XF0 [extracellular] + pmet_HMR_4332_REV [cytosol] → dihydrofolate [cytosol] + H+ [cytosol] + NADH [cytosol] | several | - | DHFR2 | -
(arm) | dihydrofolate + H+ + NADH → pmet_HMR_4332 | cytosol | - | DHFR2 or DHFR | -
(No1) | pmet_HMR_4332 [cytosol] + 5.4466e-06 prot_Q86XF0 [extracellular] → NAD+ [cytosol] + THF [cytosol] | several | - | DHFR2 | -
(reversible) (arm) | NADP+ + THF → pmet_HMR_4333_REV | cytosol | - | DHFR2 or DHFR | -
(reversible) (No1) | 5.4466e-06 prot_Q86XF0 [extracellular] + pmet_HMR_4333_REV [cytosol] → dihydrofolate [cytosol] + H+ [cytosol] + NADPH [cytosol] | several | - | DHFR2 | -
(arm) | dihydrofolate + H+ + NADPH → pmet_HMR_4333 | cytosol | - | DHFR2 or DHFR | -
(No1) | 5.4466e-06 prot_Q86XF0 [extracellular] + pmet_HMR_4333 [cytosol] → NADP+ [cytosol] + THF [cytosol] | several | - | DHFR2 | -
(No2) | 5.4466e-06 prot_P00374 [extracellular] + pmet_HMR_4333 [cytosol] → NADP+ [cytosol] + THF [cytosol] | several | - | DHFR | -
(No1) | 4 ATP [cytosol] + dihydrofolate [cytosol] + 4 glutamate [cytosol] + 0.00023742 prot_Q05932 [extracellular] → 4 ADP [cytosol] + 4 H+ [cytosol] + pentaglutamyl-folate(DHF) [cytosol] + 4 Pi [cytosol] | several | - | FPGS | -
(No1) | ATP [cytosol] + glutamate [cytosol] + pentaglutamyl-folate(DHF) [cytosol] + 0.00023742 prot_Q05932 [extracellular] → ADP [cytosol] + H+ [cytosol] + hexaglutamyl-folate(DHF) [cytosol] + Pi [cytosol] | several | - | FPGS | -
(No1) | ATP [cytosol] + glutamate [cytosol] + hexaglutamyl-folate(DHF) [cytosol] + 0.00023742 prot_Q05932 [extracellular] → ADP [cytosol] + H+ [cytosol] + heptaglutamyl-folate(DHF) [cytosol] + Pi [cytosol] | several | - | FPGS | -
(reversible) (arm) | dihydrofolate + NAD+ → pmet_HMR_4654_REV | cytosol | - | DHFR2 or DHFR | -
(reversible) (No1) | 5.4466e-06 prot_Q86XF0 [extracellular] + pmet_HMR_4654_REV [cytosol] → folate [cytosol] + NADH [cytosol] | several | - | DHFR2 | -
(arm) | folate + NADH → pmet_HMR_4654 | cytosol | - | DHFR2 or DHFR | -
(No1) | 0.0002572 prot_Q86XF0 [extracellular] + pmet_HMR_4654 [cytosol] → dihydrofolate [cytosol] + NAD+ [cytosol] | several | - | DHFR2 | -
(reversible) (arm) | dihydrofolate + NADP+ → pmet_HMR_4655_REV | cytosol | - | DHFR2 or DHFR | -
(reversible) (No1) | 5.4466e-06 prot_Q86XF0 [extracellular] + pmet_HMR_4655_REV [cytosol] → folate [cytosol] + NADPH [cytosol] | several | - | DHFR2 | -
(arm) | folate + NADPH → pmet_HMR_4655 | cytosol | - | DHFR2 or DHFR | -
(No1) | 5.4466e-06 prot_Q86XF0 [extracellular] + pmet_HMR_4655 [cytosol] → dihydrofolate [cytosol] + NADP+ [cytosol] | several | - | DHFR2 | -
(No2) | 5.4466e-06 prot_P00374 [extracellular] + pmet_HMR_4655 [cytosol] → dihydrofolate [cytosol] + NADP+ [cytosol] | several | - | DHFR | -
(reversible) (No2) | 5.4466e-06 prot_P00374 [extracellular] + pmet_HMR_4655_REV [cytosol] → folate [cytosol] + NADPH [cytosol] | several | - | DHFR | -
(No2) | 0.0002572 prot_P00374 [extracellular] + pmet_HMR_4654 [cytosol] → dihydrofolate [cytosol] + NAD+ [cytosol] | several | - | DHFR | -
(reversible) (No2) | 5.4466e-06 prot_P00374 [extracellular] + pmet_HMR_4654_REV [cytosol] → folate [cytosol] + NADH [cytosol] | several | - | DHFR | -
(reversible) (No2) | 5.4466e-06 prot_P00374 [extracellular] + pmet_HMR_4333_REV [cytosol] → dihydrofolate [cytosol] + H+ [cytosol] + NADPH [cytosol] | several | - | DHFR | -
(No2) | pmet_HMR_4332 [cytosol] + 5.4466e-06 prot_P00374 [extracellular] → NAD+ [cytosol] + THF [cytosol] | several | - | DHFR | -
(reversible) (No2) | 5.4466e-06 prot_P00374 [extracellular] + pmet_HMR_4332_REV [cytosol] → dihydrofolate [cytosol] + H+ [cytosol] + NADH [cytosol] | several | - | DHFR | -
(No1) | dihydrobiopterin [cytosol] + H+ [cytosol] + NADH [cytosol] + 9.9206e-07 prot_P09417 [extracellular] → NAD+ [cytosol] + tetrahydrobiopterin [cytosol] | several | - | QDPR | -
(reversible) (No1) | NAD+ [cytosol] + tetrahydrobiopterin [cytosol] + 1.3889e-06 prot_P09417 [extracellular] → dihydrobiopterin [cytosol] + H+ [cytosol] + NADH [cytosol] | several | - | QDPR | -

Subsystem: Folate metabolism